One subsystem of SRR9205608.asm1 (Gibbons-Lab/2021_microbiome_course_data), a genome-scale metabolic model of an organism or community that the file does not name: 7 reactions and 8 genes.
The model file names no subsystems; reactions are grouped by the subsystem or pathway that their identifiers have in BiGG, VMH, KEGG or MetaCyc, so a group may be only a fragment of its pathway.

reaction | equation | compartment | EC | gene rule | PMID
Aldehyde dehydrogenase  formaldehyde  NAD | Formaldehyde + H2O + NAD+ -> Formate + 2 H+ + NADH | cytosol | 1.2.1.46 | k141_80_62 or k141_89_143 | -
CYTBD2 | 2 H+ [cytosol] + Menaquinol 8 [cytosol] + 0.5 O2 [cytosol] -> H2O [cytosol] + 2 H+ [extracellular space] + Menaquinone 8 [cytosol] | several | - | k141_120_182 | -
MYCTR | 2 Mycothiol (reduced) + NADP+ <-> H+ + Mycothiol (oxidized - dimer) + NADPH | cytosol | - | k141_95_202 | -
MYCTR2 | Oxidized glutathione + 2 Mycothiol (reduced) -> 2 Reduced glutathione + Mycothiol (oxidized - dimer) | cytosol | - | k141_95_202 | -
Nitronate Monooxygenase | Ethanolamine + Reduced FMN + O2 -> Acetaldehyde + FMN C17H19N4O9P + Nitrite + 6 H+ | cytosol | - | k141_15_32 or k141_95_185 | -
CMCBTFL | Carboxymycobactin T (R=8 carbon, final carbon is carboxyl group) [cytosol] + Iron (Fe3+) [extracellular space] -> Iron(III) chelated carboxymycobactin T (R=8 carbon, final carbon is carboxyl group) [cytosol] | several | - | k141_104_74 and k141_104_75 | -
CMCBTFU | Iron(III) chelated carboxymycobactin T (R=8 carbon, final carbon is carboxyl group) -> Carboxymycobactin T (R=8 carbon, final carbon is carboxyl group) + Iron (Fe3+) + H+ | cytosol | - | k141_104_74 and k141_104_75 | -

Subsystem: Redox Metabolism